Chloroalkane and chloroalkene degradation in Lactobacillus helveticus DSM 20075 = CGMCC 1.1877
Subsystem of Lactobacillus helveticus DSM 20075 = CGMCC 1.1877 (Tjmoutinho/Lactobacillus), a genome-scale metabolic model of Lactobacillus helveticus DSM 20075 = CGMCC 1.1877. It holds 3 reactions and 2 genes.
The model file names no subsystems; reactions are grouped by the subsystem or pathway that their identifiers have in BiGG, VMH, KEGG or MetaCyc, so a group may be only a fragment of its pathway.

1. trans-3-Chloro-2-propene-1-ol:NAD+ oxidoreductase (rxn14054_c), EC 1.1.1.1
   NAD + trans-3-Chloro-2-propene-1-ol <=> NADH + H+ + 3-Chloroallyl aldehyde  (cytosol)
   Genes: 585520_._12_._peg_._994

2. cis-3-Chloro-2-propene-1-ol:NAD+ oxidoreductase (rxn14089_c), EC 1.1.1.1
   NAD + cis-3-Chloro-2-propene-1-ol <=> NADH + H+ + cis-3-Chloroallyl aldehyde  (cytosol)
   Genes: 585520_._12_._peg_._994

3. dichloromethane chloride-lyase (adding H2O; chloride-hydrolysing; formaldehyde-forming) (rxn00428_c), EC 4.5.1.3
   H2O + Dichloromethane <=> Formaldehyde + 2 H+ + 2 Cl-  (cytosol)
   Genes: 585520_._12_._peg_._2096